469618.10 (emmamglass/PATHGENN): Benzoate degradation
Organism: Fusobacterium varium ATCC 27725
4 reactions and 5 genes.
The model file names no subsystems; reactions are grouped by the subsystem or pathway that their identifiers have in BiGG, VMH, KEGG or MetaCyc, so a group may be only a fragment of its pathway.
The model names genes by KEGG entries, such as fva:FV113G1_31100. These are probably homologs, not this organism's own genes.

1. (S)-3-Hydroxybutanoyl-CoA:NADP+ oxidoreductase, EC 1.1.1.157
   NADPH + H+ + Acetoacetyl-CoA <=> NADP + (S)-3-Hydroxybutyryl-CoA  (cytosol)
   Genes: fva:FV113G1_31100 or fva:FV113G1_11870

2. 4-Carboxymuconolactone carboxy-lyase, EC 4.1.1.44
   4-Carboxymuconolactone + H+ => 3-oxoadipate-enol-lactone + CO2  (cytosol)
   Genes: vbc:C5Q97_18630

3. 4-Carboxymethylbut-3-en-4-olide enol-lactonohydrolase, EC 3.1.1.24
   3-oxoadipate-enol-lactone + H2O <=> 3-Oxoadipate + H+  (cytosol)
   Genes: mett:CIT01_04380

4. Glutaconyl Coenzyme A Decarboxylase, EC 4.1.1.70, 7.2.4.e
   Glutaconyl-1-CoA + H+ => CO2 + Crotonyl-CoA  (cytosol)
   Genes: fnf:BSQ88_06950

Genes: fva:FV113G1_31100, fva:FV113G1_11870, vbc:C5Q97_18630, mett:CIT01_04380, fnf:BSQ88_06950